Citrate cycle (TCA cycle) in an organism or community that the file does not name
Subsystem of acIB-AMD-7 (celawson87/reverseEcology), a genome-scale metabolic model of an organism or community that the file does not name. It holds 6 reactions and 4 genes.
The model file names no subsystems; reactions are grouped by the subsystem or pathway that their identifiers have in BiGG, VMH, KEGG or MetaCyc, so a group may be only a fragment of its pathway.

- NADP + Isocitrate ⇌ NADPH + H+ + Oxalosuccinate in the cytosol. Isocitrate:NADP+ oxidoreductase (decarboxylating) (EC 1.1.1.42), encoded by acIB-AMD-7_CDS_1478.
- H+ + Oxalosuccinate → CO2 + 2-Oxoglutarate in the cytosol. Oxalosuccinate:NADP+ oxidoreductase (decarboxylating) (EC 1.1.1.42, 4.1.1.-), encoded by acIB-AMD-7_CDS_1478.
- Isocitrate ⇌ H2O + cis-Aconitate in the cytosol. isocitrate hydro-lyase (EC 4.2.1.3), encoded by unknown gene and acIB-AMD-7_CDS_1569.
- Citrate ⇌ H2O + cis-Aconitate in the cytosol. citrate hydro-lyase (EC 4.2.1.3, 4.2.1.4), encoded by unknown gene and acIB-AMD-7_CDS_1569.
- L-Malate ⇌ H2O + Fumarate in the cytosol. (S)-Malate hydro-lyase (EC 4.2.1.2), encoded by acIB-AMD-7_CDS_1236.
- H2O + Acetyl-CoA + Oxaloacetate → CoA + H+ + Citrate in the cytosol. Citrate oxaloacetate-lyase ((pro-3S)-CH2COO- -> acetyl-CoA) (EC 2.3.3.1, 2.3.3.16, 2.3.3.3), encoded by acIB-AMD-7_CDS_1604.

Genes: acIB-AMD-7_CDS_1478, acIB-AMD-7_CDS_1569, acIB-AMD-7_CDS_1236, acIB-AMD-7_CDS_1604